One subsystem of AGORA2 Bacillus sp B jedd, a genome-scale metabolic model of Bacillus sp B jedd, version 2.01: 13 reactions and 15 genes.

- 2 Acetyl-CoA ⇌ Acetoacetyl-CoA + CoA in the cytosol. Acetyl Coenzyme A C-Acetyltransferase (EC 2.3.1.9), encoded by (BN1002_RS10560 or BN1002_RS10975) or (BN1002_RS10975 or BN1002_RS10560 or BN1002_RS19930 or BN1002_RS12470).
- chorismate + L-glutamine → anthranilate + L-glutamate + H+ + Pyruvate in the cytosol. anthranilate synthase (EC 4.1.3.27), encoded by BN1002_RS11360 and BN1002_RS11365.
- anthranilate + 5-Phospho-alpha-D-ribose 1-diphosphate → Diphosphate + N-(5-Phospho-D-ribosyl)anthranilate in the cytosol. anthranilate phosphoribosyltransferase (EC 2.4.2.18), encoded by BN1002_RS11355.
- N-(5-Phospho-D-ribosyl)anthranilate ⇌ 1-(2-Carboxyphenylamino)-1-deoxy-D-ribulose 5-phosphate in the cytosol. phosphoribosylanthranilate isomerase (EC 5.3.1.24), encoded by BN1002_RS11345.
- 1-(2-Carboxyphenylamino)-1-deoxy-D-ribulose 5-phosphate + H+ → C-(3-Indolyl)-glycerol 3-phosphate + CO2 + H2O in the cytosol. indole-3-glycerol-phosphate synthase (EC 4.1.1.48), encoded by BN1002_RS11350.
- C-(3-Indolyl)-glycerol 3-phosphate + L-serine → Glyceraldehyde 3-phosphate + H2O + L-tryptophan in the cytosol. tryptophan synthase (indoleglycerol phosphate) (EC 4.2.1.20), encoded by (BN1002_RS05980 or BN1002_RS11340) and BN1002_RS11335.
- C-(3-Indolyl)-glycerol 3-phosphate ⇌ Glyceraldehyde 3-phosphate + Indole in the cytosol. (1S,2R)-1-C-(indol-3-yl)glycerol 3-phosphate (EC 4.2.1.20), encoded by (BN1002_RS05980 or BN1002_RS11340) and BN1002_RS11335.
- Indole + L-serine → H2O + L-tryptophan in the cytosol. tryptophan synthase (indole) (EC 4.2.1.122, 4.2.1.20), encoded by BN1002_RS11335 and (BN1002_RS11340 or BN1002_RS05980).
- O2 + L-tryptophan → N-formyl-L-kynurenine in the cytosol. L-Tryptophan:Oxygen 2, 3-Oxidoreductase (Decyclizing) (EC 1.13.11.11, 1.13.11.52), encoded by BN1002_RS06060.
- N-formyl-L-kynurenine + H2O → L-kynurenine + Formate + H+ in the cytosol. N-Formyl-L-Kynurenine Amidohydrolase (EC 3.5.1.9), encoded by BN1002_RS06065.
- L-kynurenine + H2O → L-alanine + anthranilate + H+ in the cytosol. Kynureninase (EC 3.7.1.3), encoded by BN1002_RS06070.
- chorismate + Ammonium → anthranilate + H2O + H+ + Pyruvate in the cytosol. anthranilate synthase 2 (EC 4.1.3.27), encoded by BN1002_RS11365 and BN1002_RS11360.
- H2O + 3-hydroxy-L-kynurenine → 3-hydroxyanthranilate + L-alanine in the cytosol. 3-Hydroxy-L-Kynurenine Hydrolase (EC 3.7.1.3), encoded by BN1002_RS06070.

Subsystem: Tryptophan metabolism